seleno-amino acid biosynthesis (plants) in Phycisphaera mikurensis
Subsystem of Phycisphaera-mikurensis (paromita98/RECONSTRUCTION-OF-GENOME-SCALE-METABOLIC-MODEL), a genome-scale metabolic model of Phycisphaera mikurensis. It holds 15 reactions and 3 genes.

reaction | equation | compartment | EC | gene rule | PMID
acetyl-CoA:L-serine O-acetyltransferase | Acetyl-CoA + L-Serine => CoA + O-Acetyl-L-serine | cytosol | 2.3.1.30 | - | -
O3-acetyl-L-serine:hydrogen-sulfide 2-amino-2-carboxyethyltransferase | O-Acetyl-L-serine + H2S => Acetate + L-Cysteine | cytosol | 2.5.1.47 | NC_017080_1_234616_235521 | -
O3-Acetyl-L-serine acetate-lyase (adding hydrogen sulfide) | O-Acetyl-L-serine + H2S2O3 <=> H+ + Acetate + S-sulfocysteine | cytosol | 2.5.1.47 | NC_017080_1_234616_235521 | -
cysteine synthase (Selenide) | O-Acetyl-L-serine + Selenide <=> H+ + Acetate + L-Selenocysteine | cytosol | 2.5.1.47 | NC_017080_1_234616_235521 | -
L-Cysteine hydrogen-sulfide-lyase (deaminating; pyruvate-forming) | H2O + L-Cysteine => Pyruvate + H+ + NH3 + H2S | cytosol | 4.4.1.1, 4.2.1.15 | NC_017080_1_2502710_2501427 | -
L-Cystine L-Cysteine-lyase (deaminating) | H2O + L-Cystine <=> Pyruvate + NH3 + Thiocysteine | cytosol | 4.4.1.1, 4.2.1.15 | NC_017080_1_2502710_2501427 | -
O3-Acetyl-L-serine acetate-lyase (adding hydrogen sulfide) | O-Acetyl-L-serine + Selenide => H+ + Acetate + Selenocysteine | cytosol | 2.5.1.47 | NC_017080_1_234616_235521 | -
O3-acetyl-L-serine:thiosulfate 2-amino-2-carboxyethyltransferase (reducing, L-cysteine-forming) | O-Acetyl-L-serine + H2S2O3 + trdrd => H+ + Acetate + L-Cysteine + Sulfite + trdox | cytosol | 2.5.1.49 | NC_017080_1_234616_235521 or NC_017080_1_2502710_2501427 | -
Cystathionine L-homocysteine-lyase (deaminating) | H2O + Cystathionine => Pyruvate + NH3 + Homocysteine | cytosol | 4.4.1.13, 4.4.1.6, 4.4.1.8 | - | -
5-Methyltetrahydropteroyltri-L-glutamate:L-homocysteine S-methyltransferase | Homocysteine + 5-Methyltetrahydropteroyltri-L-glutamate => L-Methionine + Tetrahydropteroyltri-L-glutamate | cytosol | 2.1.1.14 | - | -
5-methyltetrahydropteroyltri-L-glutamate:L-selenohomocysteine Se-methyltransferase | 5-Methyltetrahydropteroyltri-L-glutamate + Selenohomocysteine <=> Tetrahydropteroyltri-L-glutamate + Selenomethionine | cytosol | 2.1.1.13 | NC_017080_1_1707839_1704177 | -
Selenocystathionine L-homocysteine-lyase (deaminating) | H2O + Selenocystathionine => Pyruvate + NH3 + Selenohomocysteine | cytosol | 4.4.1.13, 4.4.1.6, 4.4.1.8 | - | -
S-Alkyl-L-cysteine alkylthiol-lyase (deaminating) | H+ + H2O + S-Alkyl-L-cysteine => Pyruvate + NH3 + Alkyl thiol | cytosol | 4.4.1.13, 4.4.1.6, 4.4.1.8 | - | -
RS-CH2-CH(NH3+)COO- thiol-lyase (deaminating) | H+ + H2O + S-Aryl-L-cysteine => Pyruvate + NH3 + RSH | cytosol | 4.4.1.13, 4.4.1.6, 4.4.1.8 | - | -
L-cystathionine L-homocysteine-lyase (deaminating; pyruvate-forming) | H2O + (2R)-2-azaniumyl-4-{[(2R)-2-azaniumyl-2-carboxylatoethyl]sulfanyl}butanoate => Pyruvate + NH3 + Homocysteine | cytosol | 4.4.1.13, 4.4.1.6, 4.4.1.8 | - | -